Pseudomonas_aeruginosa_W45909_SEED_model (liaochen1988/Source_code_for_Pseudomonas_Metabolomics_Paper): Phenylalanine, tyrosine and tryptophan biosynthesis
Organism: Pseudomonas aeruginosa
20 reactions and 27 genes.
The model file names no subsystems; reactions are grouped by the subsystem or pathway that their identifiers have in BiGG, VMH, KEGG or MetaCyc, so a group may be only a fragment of its pathway.

1. ATP:shikimate 3-phosphotransferase (rxn01739_c0), EC 2.7.1.71
   ATP + Shikimate <-> ADP + H+ + 3-phosphoshikimate  (cytosol_0)
   Genes: fig|287.6636.peg.5833

2. Phosphoenolpyruvate 3 phosphoshikimate 5 O 1 carboxyvinyl transferase (rxn02476_c0), EC 2.5.1.19
   Phosphoenolpyruvate + 3-phosphoshikimate -> 5-O--1-Carboxyvinyl-3-phosphoshikimate + Phosphate  (cytosol_0)
   Genes: unknown gene

3. 5 O 1 Carboxyvinyl 3 phosphoshikimate phosphate lyase chorismate forming (rxn01255_c0), EC 4.2.3.5
   5-O--1-Carboxyvinyl-3-phosphoshikimate -> Phosphate + Chorismate  (cytosol_0)
   Genes: fig|287.6636.peg.3684

4. Chorismate pyruvate-lyase (amino-accepting) (rxn00727_c0), EC 4.1.3.27
   L-Glutamine + Chorismate -> Pyruvate + L-Glutamate + H+ + Anthranilate  (cytosol_0)
   Genes: (fig|287.6636.peg.676 and fig|287.6636.peg.648) or fig|287.6636.peg.4779

5. N 5 Phospho D ribosylanthranilate pyrophosphate phosphoribosyl transferase (rxn00791_c0), EC 2.4.2.18
   Anthranilate + PRPP -> PPi + H+ + N-5-phosphoribosyl-anthranilate  (cytosol_0)
   Genes: fig|287.6636.peg.677

6. N-(5-Phospho-beta-D-ribosyl)anthranilate ketol-isomerase (rxn02508_c0), EC 5.3.1.24
   N-5-phosphoribosyl-anthranilate <-> 1-(2-carboxyphenylamino)-1-deoxyribulose 5-phosphate  (cytosol_0)
   Genes: fig|287.6636.peg.1980

7. 1 2 Carboxyphenylamino 1 deoxy D ribulose 5 phosphate carboxy lyasecyclizing (rxn02507_c0), EC 4.1.1.48
   H+ + 1-(2-carboxyphenylamino)-1-deoxyribulose 5-phosphate -> H2O + CO2 + Indoleglycerol phosphate  (cytosol_0)
   Genes: fig|287.6636.peg.678

8. 1S 2R 1 C indol 3 ylglycerol 3 phosphate D glyceraldehyde 3 phosphate lyase (rxn01682_c0), EC 4.1.2.8, 4.2.1.20
   Indoleglycerol phosphate <-> Glyceraldehyde3-phosphate + indol  (cytosol_0)
   Genes: (fig|287.6636.peg.36 and fig|287.6636.peg.37) or fig|287.6636.peg.6101

9. L serine hydro lyase adding indole L tryptophan forming (rxn00474_c0), EC 4.2.1.122, 4.2.1.20
   L-Serine + indol -> H2O + L-Tryptophan  (cytosol_0)
   Genes: (fig|287.6636.peg.36 and fig|287.6636.peg.37) or fig|287.6636.peg.6101

10. Chorismate pyruvatemutase (rxn01256_c0), EC 5.4.99.5
   Chorismate -> Prephenate  (cytosol_0)
   Genes: fig|287.6636.peg.6040

11. Prephenate:NAD+ oxidoreductase(decarboxylating) (rxn01268_c0), EC 1.3.1.12
   NAD + Prephenate -> NADH + CO2 + p-hydroxyphenylpyruvate  (cytosol_0)
   Genes: fig|287.6636.peg.1935

12. Prephenate:NADP+ oxidoreductase(decarboxylating) (rxn01269_c0), EC 1.3.1.13
   NADP + Prephenate -> NADPH + CO2 + p-hydroxyphenylpyruvate  (cytosol_0)
   Genes: fig|287.6636.peg.1935

13. prephenate hydro lyase decarboxylating phenylpyruvate forming (rxn01000_c0), EC 4.2.1.51, 4.2.1.91
   H+ + Prephenate -> H2O + CO2 + Phenylpyruvate  (cytosol_0)
   Genes: fig|287.6636.peg.1933 or fig|287.6636.peg.1607

14. L arogenate 2 oxoglutarate aminotransferase (rxn01270_c0), EC 2.6.1.57, 2.6.1.78
   Oxaloacetate + Pretyrosine <-> L-Aspartate + Prephenate  (cytosol_0)
   Genes: fig|287.6636.peg.1954 or fig|287.6636.peg.2743 or fig|287.6636.peg.1934 or fig|287.6636.peg.4677

15. chorismate pyruvate lyase amino accepting anthranilate forming (rxn00726_c0), EC 4.1.3.27
   NH3 + Chorismate -> H2O + Pyruvate + H+ + Anthranilate  (cytosol_0)
   Genes: (fig|287.6636.peg.676 and fig|287.6636.peg.648) or fig|287.6636.peg.4779

16. Shikimate NADP 3 oxidoreductase (rxn01740_c0), EC 1.1.1.25, 1.1.1.282
   NADP + Shikimate <-> NADPH + H+ + 3-Dehydroshikimate  (cytosol_0)
   Genes: fig|287.6636.peg.25 or fig|287.6636.peg.257

17. L arogenate hydro lyase decarboxylating L phenylalanine forming (rxn00490_c0), EC 4.2.1.51, 4.2.1.91
   H+ + Pretyrosine -> H2O + CO2 + L-Phenylalanine  (cytosol_0)
   Genes: fig|287.6636.peg.1607

18. Phosphoenolpyruvate D erythrose 4 phosphate C 1 carboxyvinyltransferase phosphate hydrolysing 2 carboxy 2 oxoethyl forming (rxn01332_c0), EC 2.5.1.54, 4.1.2.15
   H2O + Phosphoenolpyruvate + D-Erythrose4-phosphate -> Phosphate + DAHP  (cytosol_0)
   Genes: (fig|287.6636.peg.3613 or fig|287.6636.peg.2161) and unknown gene and fig|287.6636.peg.2264

19. 2 Dehydro 3 deoxy D arabino heptonate 7 phosphate phosphate lyase cyclyzing (rxn02212_c0), EC 4.2.3.4
   DAHP -> Phosphate + 5-Dehydroquinate  (cytosol_0)
   Genes: fig|287.6636.peg.5832

20. 3-Dehydroquinate hydro-lyase (rxn02213_c0), EC 4.2.1.10
   5-Dehydroquinate -> H2O + 3-Dehydroshikimate  (cytosol_0)
   Genes: fig|287.6636.peg.258 or fig|287.6636.peg.5628